One subsystem of Lactobacillus salivarius strain AH43348 (Tjmoutinho/Lactobacillus), a genome-scale metabolic model of Ligilactobacillus salivarius: 4 reactions and 4 genes.
The model file names no subsystems; reactions are grouped by the subsystem or pathway that their identifiers have in BiGG, VMH, KEGG or MetaCyc, so a group may be only a fragment of its pathway.

reaction | equation | compartment | EC | gene rule | PMID
Palmitoyl-CoA:retinol O-acyltransferase | Palmitoyl-CoA + Retinol <-> CoA + Retinol palmitate | cytosol | 2.3.1.76 | 1624__SBML_DOTDSBML_DOT__peg_._831 | -
Acyl-CoA:retinol O-acyltransferase | Retinol + Acyl-CoA <-> CoA + H+ + Retinyl ester | cytosol | 2.3.1.76 | 1624__SBML_DOTDSBML_DOT__peg_._831 | -
Retinol:NAD+ oxidoreductase | NAD + Retinol <-> NADH + H+ + Retinal | cytosol | 1.1.1.1, 1.1.1.105 | 1624__SBML_DOTDSBML_DOT__peg_._1225 or 1624__SBML_DOTDSBML_DOT__peg_._1661 or 1624__SBML_DOTDSBML_DOT__peg_._1967 | -
Palmitoyl-CoA:retinol O-acyltransferase | Palmitoyl-CoA + 11-cis-Retinol <-> CoA + 11-cis-Retinyl palmitate | cytosol | 2.3.1.76 | 1624__SBML_DOTDSBML_DOT__peg_._831 | -

Subsystem: Retinol metabolism